Tepidimicrobiaceae_MAG_05_testmultiplegenomes (TheMEMOLab/SalmonMicrobialGenomeAtlas_SMGA), a genome-scale metabolic model of an organism or community that the file does not name: subsystems with one or two reactions

- dTTP + D-Glucose 1-phosphate + H+ → dTDP-glucose(2-) + Diphosphate in the cytosol. Glucose-1-Phosphate Thymidylyltransferase (EC 2.7.7.24), encoded by Tepidimicrobiaceae_MAG_05__testmultiplegenomes.RAST.CDS.2117.
- dTDP-glucose(2-) → dTDP-4-dehydro-6-deoxy-alpha-D-glucose(2-) + H2O in the cytosol. DTDPglucose 4, 6-Dehydratase (EC 4.2.1.46), no gene assigned.
Subsystem: Nucleotide sugar metabolism

- D-Glucose 1-phosphate + H+ + UTP ⇌ Diphosphate + UDPglucose in the cytosol. UTP-Glucose-1-Phosphate Uridylyltransferase, encoded by Tepidimicrobiaceae_MAG_05__testmultiplegenomes.RAST.CDS.2166 or Tepidimicrobiaceae_MAG_05__testmultiplegenomes.RAST.CDS.604.
- UDPglucose ⇌ UDP-D-galactose(2-) in the cytosol. UDPglucose 4-Epimerase (EC 5.1.3.2), encoded by Tepidimicrobiaceae_MAG_05__testmultiplegenomes.RAST.CDS.2164 or Tepidimicrobiaceae_MAG_05__testmultiplegenomes.RAST.CDS.1668 or Tepidimicrobiaceae_MAG_05__testmultiplegenomes.RAST.CDS.2165.
Subsystem: Galactose metabolism

- CO2 + H2O ⇌ H+ + Bicarbonate in the cytosol. Carboxylic Acid Dissociation, no gene assigned.
Subsystem: Miscellaneous

- H2O + NAD+ + Ammonium ⇌ 2 H+ + Hydroxylamine + NADH in the cytosol. NADH:hydroxylamine oxidoreductase, encoded by Tepidimicrobiaceae_MAG_05__testmultiplegenomes.RAST.CDS.744.
Subsystem: Nitrogen metabolism

- CoA + Oxidized ferredoxin + H+ + Indolepyruvate ⇌ CO2 + Reduced ferredoxin + S-2-(indol-3-yl)acetyl-CoA in the cytosol. indolepyruvate ferredoxin oxidoreductase, encoded by (Tepidimicrobiaceae_MAG_05__testmultiplegenomes.RAST.CDS.39 or Tepidimicrobiaceae_MAG_05__testmultiplegenomes.RAST.CDS.1748 or Tepidimicrobiaceae_MAG_05__testmultiplegenomes.RAST.CDS.1814) or (Tepidimicrobiaceae_MAG_05__testmultiplegenomes.RAST.CDS.1749 or Tepidimicrobiaceae_MAG_05__testmultiplegenomes.RAST.CDS.38).
Subsystem: Tryptophan metabolism

- Isopentenyl diphosphate ⇌ Dimethylallyl diphosphate in the cytosol. Isopentenyl-Diphosphate D-Isomerase (EC 5.3.3.2), encoded by Tepidimicrobiaceae_MAG_05__testmultiplegenomes.RAST.CDS.844.
Subsystem: Squalene and cholesterol synthesis

- Acetyl-CoA + Maltose ⇌ Acetyl-maltose + CoA in the cytosol. maltose O-acetyltransferase (EC 2.3.1.79), encoded by Tepidimicrobiaceae_MAG_05__testmultiplegenomes.RAST.CDS.1769.
Subsystem: Starch and sucrose metabolism

- H+ + Oxaloacetate → CO2 + Pyruvate in the cytosol. Oxaloacetate Decarboxylase (EC 1.1.1.38, 1.1.1.40, 4.1.1.3), encoded by Tepidimicrobiaceae_MAG_05__testmultiplegenomes.RAST.CDS.567.
Subsystem: Unassigned

- NAD+ + Prephenate → 3-(4-hydroxyphenyl)pyruvate + CO2 + NADH in the cytosol. prephenate dehydrogenase (EC 1.3.1.12), encoded by Tepidimicrobiaceae_MAG_05__testmultiplegenomes.RAST.CDS.359.
- 2-Oxoglutarate + L-tyrosine ⇌ 3-(4-hydroxyphenyl)pyruvate + L-glutamate in the cytosol. Tyrosine Transaminase (EC 2.6.1.1, 2.6.1.5, 2.6.1.57), encoded by (Tepidimicrobiaceae_MAG_05__testmultiplegenomes.RAST.CDS.262 or Tepidimicrobiaceae_MAG_05__testmultiplegenomes.RAST.CDS.1727) or (Tepidimicrobiaceae_MAG_05__testmultiplegenomes.RAST.CDS.900 and Tepidimicrobiaceae_MAG_05__testmultiplegenomes.RAST.CDS.900).
Subsystem: Tyrosine metabolism

- ATP + Pyridoxal → ADP + H+ + Pyridoxal 5-phosphate in the cytosol. Pyridoxal Kinase (EC 2.7.1.35), no gene assigned.
- H2O + Pyridoxal 5-phosphate → phosphate + Pyridoxal in the cytosol. Pyridoxal 5-Phosphate Phosphatase (EC 3.1.3.74), encoded by Tepidimicrobiaceae_MAG_05__testmultiplegenomes.RAST.CDS.1382.
Subsystem: Vitamin B6 metabolism

- ATP + Lipoate ⇌ lipoyl-AMP(1-) + Diphosphate in the cytosol. RE1944 (EC 2.7.7.63, 6.3.1.20), encoded by Tepidimicrobiaceae_MAG_05__testmultiplegenomes.RAST.CDS.222 or Tepidimicrobiaceae_MAG_05__testmultiplegenomes.RAST.CDS.1881.
Subsystem: Lipoate metabolism

- ATP + H2O + selenomethionine → phosphate + Diphosphate + Se-Adenosylselenomethionine in the cytosol. Selenomethionine Adenosyltransferase (EC 2.5.1.6), encoded by Tepidimicrobiaceae_MAG_05__testmultiplegenomes.RAST.CDS.1199.
- ATP + H2O + Selenide → AMP + phosphate + Selenophosphate in the cytosol. Selenophosphate Synthase (EC 2.7.9.3), encoded by Tepidimicrobiaceae_MAG_05__testmultiplegenomes.RAST.CDS.1659.
Subsystem: Selenoamino acid metabolism

- 2 H+ + 2 superoxide → Hydrogen peroxide + O2 in the cytosol. Superoxide Dismutase (EC 1.15.1.1), encoded by Tepidimicrobiaceae_MAG_05__testmultiplegenomes.RAST.CDS.946.
Subsystem: ROS detoxification

- 4a-hydroxytetrahydrobiopterin → 6,7-dihydrobiopterin + H2O in the cytosol. Tetrahydrobiopterin-4A-Carbinolamine Dehydratase, encoded by Tepidimicrobiaceae_MAG_05__testmultiplegenomes.RAST.CDS.883.
Subsystem: Tetrahydrobiopterin metabolism

- hydrogen cyanide + thiosulfate(2-) ⇌ H+ + Sulfite + thiocyanate in the cytosol. Thiosulfate Sulfurtransferase, encoded by Tepidimicrobiaceae_MAG_05__testmultiplegenomes.RAST.CDS.1070.
- H+ + NADPH + Oxidized thioredoxin ⇌ NADP+ + Reduced thioredoxin in the cytosol. Thioredoxin reductase (EC 1.8.1.9), encoded by Tepidimicrobiaceae_MAG_05__testmultiplegenomes.RAST.CDS.1379.
Subsystem: Sulfur metabolism

- H2O + Peptide-L-methionine + Oxidized thioredoxin ⇌ Peptide-L-methionine (R)-S-oxide + Reduced thioredoxin in the cytosol. Peptide-methionine thioredoxin-disulfide S-oxidoreductase, encoded by Tepidimicrobiaceae_MAG_05__testmultiplegenomes.RAST.CDS.435.
Subsystem: Others

- N-[(R)-pantothenoyl]-L-cysteinate + ATP ⇌ N-((R)-4-Phosphopantothenoyl)-L-cysteine + ADP + H+ in the cytosol. ATP:Pantothenate 4-Phosphotransferase (EC 2.7.1.33), encoded by Tepidimicrobiaceae_MAG_05__testmultiplegenomes.RAST.CDS.675.
Subsystem: CoA catabolism